Organism: Mus musculus
Category: Metabolic

## Summary
A triglyceride (TG, triacylglycerol, TAG, or triacylglyceride) is an ester derived from glycerol and three fatty acids. Triglycerides are the main constituents of body fat in humans and other animals, as well as vegetable fat. They are also present in the blood to enable the bidirectional transference of adipose fat and blood glucose from the liver, and are a major component of human skin oils (Wikipedia). De novo biosynthesis of triglycerides is also known as the phosphatidic acid pathway, and it is mainly associated with the liver and adipose tissue. All membrane-localized enzymes are coloured dark green in the image. First, dihydroxyacetone phosphate (or glycerone phosphate) from glycolysis is used by the cytosolic enzyme glycerol-3-phosphate dehydrogenase [NAD(+)] to synthesize sn-glycerol 3-phosphate. Second, the mitochondrial outer membrane enzyme glycerol-3-phosphate acyltransferase esterifies an acyl-group to the sn-1 position of sn-glycerol 3-phosphate to form 1-acyl-sn-glycerol 3-phosphate (lysophosphatidic acid or LPA). The next three steps are localized to the endoplasmic reticulum membrane. The enzyme 1-acyl-sn-glycerol-3-phosphate acyltransferase converts LPA into phosphatidic acid (1,2-diacyl-sn-glycerol 3-phosphate) by esterifying an acyl-group to the sn-2 position of the glycerol backbone. Next, magnesium-dependent phosphatidate phosphatase catalyzes the conversion of phosphatidic acid into diacylglycerol. Last, the enzyme diacylglycerol O-acyltransferase synthesizes triacylglycerol from diacylglycerol and a fatty acyl-CoA.

## Reactions
1. NADH + Dihydroxyacetone phosphate + Hydrogen Ion => NAD + Glycerol 3-phosphate; catalyst: Glycerol-3-phosphate dehydrogenase [NAD(+)], cytoplasmic (Gpd1)
2. gamma-Linolenoyl-CoA + Glycerol 3-phosphate => Coenzyme A + LPA(18:3(6Z,9Z,12Z)/0:0); catalyst: Glycerol-3-phosphate acyltransferase 1, mitochondrial (Gpam)
3. Transport: LPA(18:3(6Z,9Z,12Z)/0:0) [Mitochondrial Outer Membrane] => LPA(18:3(6Z,9Z,12Z)/0:0) [Endoplasmic Reticulum Membrane]
4. LPA(18:3(6Z,9Z,12Z)/0:0) + Erucoyl-CoA => Coenzyme A + PA(18:3(6Z,9Z,12Z)/22:1(13Z)); catalyst: 1-acyl-sn-glycerol-3-phosphate acyltransferase beta (Agpat2)
5. Water + PA(18:3(6Z,9Z,12Z)/22:1(13Z)) => DG(18:3(6Z,9Z,12Z)/22:1(13Z)/0:0) + Phosphate; catalyst: Phosphatidate phosphatase LPIN1 (Lpin1)
6. Tetracosanoyl-CoA + DG(18:3(6Z,9Z,12Z)/22:1(13Z)/0:0) => Coenzyme A + TG(18:3(6Z,9Z,12Z)/22:1(13Z)/24:0); catalyst: Diacylglycerol O-acyltransferase 1 (Dgat1)

## Linked pathways
Glycolysis via Dihydroxyacetone phosphate

## Proteins
Diacylglycerol O-acyltransferase 1 (Dgat1, Q9Z2A7); Glycerol-3-phosphate acyltransferase 1, mitochondrial (Gpam, Q61586); Phosphatidate phosphatase LPIN1 (Lpin1, Q91ZP3); 1-acyl-sn-glycerol-3-phosphate acyltransferase beta (Agpat2, Q8K3K7); Glycerol-3-phosphate dehydrogenase [NAD(+)], cytoplasmic (Gpd1, P13707)

## Metabolites
Coenzyme A; DG(18:3(6Z,9Z,12Z)/22:1(13Z)/0:0); Dihydroxyacetone phosphate; Erucoyl-CoA; Glycerol 3-phosphate; Hydrogen Ion; LPA(18:3(6Z,9Z,12Z)/0:0); NAD; NADH; PA(18:3(6Z,9Z,12Z)/22:1(13Z)); Phosphate; TG(18:3(6Z,9Z,12Z)/22:1(13Z)/24:0); Tetracosanoyl-CoA; Water; gamma-Linolenoyl-CoA

Pathway: De Novo Triacylglycerol Biosynthesis TG(18:3(6Z,9Z,12Z)/22:1(13Z)/24:0) (SMP0067041, PW068051)